Pathway: Biosynthesis of cofactors - Rickettsia prowazekii Rp22
KEGG pathway rpq01240
Organism: Rickettsia prowazekii Rp22 (Prokaryotes > Bacteria > Alphaproteobacteria > Rickettsia)
The steps and any description are KEGG's general ones. This genome's genes are matched to them by orthology.
Class: Pathway map

[Pyrimidine ribonucleotide biosynthesis, UMP => UDP/UTP,CDP/CTP (module M00052, complete in this genome)]
(1) UMP <=> UDP. ATP + UMP <=> ADP + UDP (R00158, EC 2.7.4.22). Catalysed by uridylate kinase: pyrH (rpr22_CDS149).
(2) UDP <=> UTP. ATP + UDP <=> ADP + UTP (R00156, EC 2.7.4.6). Catalysed by nucleoside-diphosphate kinase: ndk (rpr22_CDS053).
(3) UTP => CTP. ATP + UTP + Ammonia <=> ADP + Orthophosphate + CTP (R00571, EC 6.3.4.2). Catalysed by CTP synthase: pyrG (rpr22_CDS370). Alternatively: ATP + UTP + L-Glutamine + H2O <=> ADP + Orthophosphate + CTP + L-Glutamate (R00573, EC 6.3.4.2). Catalysed by CTP synthase: pyrG.
(4) CTP <=> CDP. ATP + CDP <=> ADP + CTP (R00570, EC 2.7.4.6). Catalysed by nucleoside-diphosphate kinase: ndk.

[Lipoic acid biosynthesis, plants and bacteria, octanoyl-ACP => dihydrolipoyl-E2/H (module M00881, complete in this genome)]
(1) Octanoyl-[acp] => [Lipoyl-carrier protein E2]-N6-octanoyl-L-lysine. Octanoyl-[acp] + Lipoyl-carrier protein E2 <=> [Lipoyl-carrier protein E2]-N6-octanoyl-L-lysine + Acyl-carrier protein (R12427, EC 2.3.1.181). Catalysed by lipoyl(octanoyl) transferase: lipB (rpr22_CDS855).
(2) [Lipoyl-carrier protein E2]-N6-octanoyl-L-lysine => Enzyme N6-(dihydrolipoyl)lysine. [Lipoyl-carrier protein E2]-N6-octanoyl-L-lysine + [Fe-S] cluster scaffold protein carrying a [4Fe-4S]2+ cluster + 2 S-Adenosyl-L-methionine + 2 Reduced [2Fe-2S] ferredoxin + 8 H+ <=> Enzyme N6-(dihydrolipoyl)lysine + [Fe-S] cluster scaffold protein + 2 Hydrogen sulfide + 4 Fe2+ + 2 L-Methionine + 2 5'-Deoxyadenosine + 2 Oxidized [2Fe-2S] ferredoxin (R12423, EC 2.8.1.8). Catalysed by lipoyl synthase: lipA (rpr22_CDS722).
(3) From the substrate of step 1: Octanoyl-[acp] => [Glycine cleavage system H]-N6-octanoyl-L-lysine. Octanoyl-[acp] + Glycine cleavage system H <=> [Glycine cleavage system H]-N6-octanoyl-L-lysine + Acyl-carrier protein (R12428, EC 2.3.1.181). Catalysed by lipoyl(octanoyl) transferase: lipB.
(4) [Glycine cleavage system H]-N6-octanoyl-L-lysine => Dihydrolipoylprotein. [Glycine cleavage system H]-N6-octanoyl-L-lysine + [Fe-S] cluster scaffold protein carrying a [4Fe-4S]2+ cluster + 2 S-Adenosyl-L-methionine + 2 Reduced [2Fe-2S] ferredoxin + 8 H+ <=> Dihydrolipoylprotein + [Fe-S] cluster scaffold protein + 2 Hydrogen sulfide + 4 Fe2+ + 2 L-Methionine + 2 5'-Deoxyadenosine + 2 Oxidized [2Fe-2S] ferredoxin (R12424, EC 2.8.1.8). Catalysed by lipoyl synthase: lipA.

[Pimeloyl-ACP biosynthesis, BioC-BioH pathway, malonyl-ACP => pimeloyl-ACP (module M00572, partly present)]
(1) Malonyl-[acyl-carrier protein] => Malonyl-[acp] methyl ester. Reaction R09543. No gene is listed for this step.
(2) Malonyl-[acp] methyl ester => 3-Ketoglutaryl-[acp] methyl ester. Malonyl-[acp] methyl ester + Malonyl-[acyl-carrier protein] <=> 3-Ketoglutaryl-[acp] methyl ester + CO2 + Acyl-carrier protein (R10115, EC 2.3.1.179). Catalysed by 3-oxoacyl-[acyl-carrier-protein] synthase II: fabF (rpr22_CDS747).
(3) 3-Ketoglutaryl-[acp] methyl ester => 3-Hydroxyglutaryl-[acp] methyl ester. 3-Ketoglutaryl-[acp] methyl ester + NADPH + H+ <=> 3-Hydroxyglutaryl-[acp] methyl ester + NADP+ (R10116, EC 1.1.1.100). Catalysed by 3-oxoacyl-[acyl-carrier protein] reductase: fabG (rpr22_CDS745).
(4) 3-Hydroxyglutaryl-[acp] methyl ester => Enoylglutaryl-[acp] methyl ester. 3-Hydroxyglutaryl-[acp] methyl ester <=> Enoylglutaryl-[acp] methyl ester + H2O (R10117, EC 4.2.1.59). Catalysed by 3-hydroxyacyl-[acyl-carrier-protein] dehydratase: fabZ (rpr22_CDS007).
(5) Enoylglutaryl-[acp] methyl ester => Glutaryl-[acp] methyl ester. Enoylglutaryl-[acp] methyl ester + NADPH + H+ <=> Glutaryl-[acp] methyl ester + NADP+ (R10118, EC 1.3.1.10). Catalysed by enoyl-[acyl-carrier protein] reductase I: fabI (rpr22_CDS357).
(6) Glutaryl-[acp] methyl ester => 3-Ketopimeloyl-[acp] methyl ester. Glutaryl-[acp] methyl ester + Malonyl-[acyl-carrier protein] <=> 3-Ketopimeloyl-[acp] methyl ester + CO2 + Acyl-carrier protein (R10119, EC 2.3.1.179). Catalysed by 3-oxoacyl-[acyl-carrier-protein] synthase II: fabF.
(7) 3-Ketopimeloyl-[acp] methyl ester => 3-Hydroxypimeloyl-[acp] methyl ester. 3-Ketopimeloyl-[acp] methyl ester + NADPH + H+ <=> 3-Hydroxypimeloyl-[acp] methyl ester + NADP+ (R10120, EC 1.1.1.100). Catalysed by 3-oxoacyl-[acyl-carrier protein] reductase: fabG.
(8) 3-Hydroxypimeloyl-[acp] methyl ester => Enoylpimeloyl-[acp] methyl ester. 3-Hydroxypimeloyl-[acp] methyl ester <=> Enoylpimeloyl-[acp] methyl ester + H2O (R10121, EC 4.2.1.59). Catalysed by 3-hydroxyacyl-[acyl-carrier-protein] dehydratase: fabZ.
(9) Enoylpimeloyl-[acp] methyl ester => Pimeloyl-[acyl-carrier protein] methyl ester. Enoylpimeloyl-[acp] methyl ester + NADPH + H+ <=> Pimeloyl-[acyl-carrier protein] methyl ester + NADP+ (R10122, EC 1.3.1.10). Catalysed by enoyl-[acyl-carrier protein] reductase I: fabI.
(10) Pimeloyl-[acyl-carrier protein] methyl ester => Pimeloyl-[acyl-carrier protein]. Reaction R09725. No gene is listed for this step.

[Ubiquinone biosynthesis, prokaryotes, chorismate (+ polyprenyl-PP) => ubiquinol (module M00117, partly present)]
(1) Chorismate <=> 4-Hydroxybenzoate. Reaction R01302. No gene is listed for this step.
(2) 4-Hydroxybenzoate + all-trans-Polyprenyl diphosphate => 4-Hydroxy-3-polyprenylbenzoate. all-trans-Polyprenyl diphosphate + 4-Hydroxybenzoate <=> 4-Hydroxy-3-polyprenylbenzoate + Diphosphate (R05000, EC 2.5.1.39). Catalysed by 4-hydroxybenzoate polyprenyltransferase: ubiA (rpr22_CDS664).
(3) 4-Hydroxy-3-polyprenylbenzoate => 2-Polyprenylphenol. 2-Polyprenylphenol + CO2 <=> 4-Hydroxy-3-polyprenylbenzoate (R04985, EC 4.1.1.98). Catalysed by 4-hydroxy-3-polyprenylbenzoate decarboxylase: ubiD (rpr22_CDS801); flavin prenyltransferase: ubiX (rpr22_CDS523).
(4) 2-Polyprenylphenol => 2-Polyprenyl-6-hydroxyphenol. Reaction R08768. No gene is listed for this step.
(5) 2-Polyprenyl-6-hydroxyphenol => 2-Polyprenyl-6-methoxyphenol. 2-Polyprenyl-6-hydroxyphenol + S-Adenosyl-L-methionine <=> 2-Polyprenyl-6-methoxyphenol + S-Adenosyl-L-homocysteine (R08769, EC 2.1.1.222). Catalysed by 2-polyprenyl-6-hydroxyphenyl methylase / 3-demethylubiquinone-9 3-methyltransferase: ubiG (rpr22_CDS601).
(6) 2-Polyprenyl-6-methoxyphenol => 2-Methoxy-6-all-trans-polyprenyl-1,4-benzoquinol. 2-Polyprenyl-6-methoxyphenol + Oxygen <=> 2-Methoxy-6-all-trans-polyprenyl-1,4-benzoquinol + H2O (R12658, EC 1.14.13.-). Catalysed by 2-octaprenyl-6-methoxyphenol hydroxylase: ubiH (rpr22_CDS538).
(7) 2-Methoxy-6-all-trans-polyprenyl-1,4-benzoquinol => 5-Methoxy-2-methyl-3-(all-trans-polyprenyl)benzene-1,4-diol. S-Adenosyl-L-methionine + 2-Methoxy-6-all-trans-polyprenyl-1,4-benzoquinol <=> S-Adenosyl-L-homocysteine + 5-Methoxy-2-methyl-3-(all-trans-polyprenyl)benzene-1,4-diol (R09737, EC 2.1.1.201). Catalysed by demethylmenaquinone methyltransferase / 2-methoxy-6-polyprenyl-1,4-benzoquinol methylase: ubiE (rpr22_CDS657).
(8) 5-Methoxy-2-methyl-3-(all-trans-polyprenyl)benzene-1,4-diol => 3-Demethylubiquinol. 5-Methoxy-2-methyl-3-(all-trans-polyprenyl)benzene-1,4-diol + Reduced acceptor + Oxygen <=> 3-Demethylubiquinol + Acceptor + H2O (R12067, EC 1.14.99.60). Catalysed by 3-demethoxyubiquinol 3-hydroxylase: coq7 (rpr22_CDS184).
(9) 3-Demethylubiquinol => Ubiquinol. S-Adenosyl-L-methionine + 3-Demethylubiquinol <=> S-Adenosyl-L-homocysteine + Ubiquinol (R12657, EC 2.1.1.64). Catalysed by 2-polyprenyl-6-hydroxyphenyl methylase / 3-demethylubiquinone-9 3-methyltransferase: ubiG.

[Heme biosynthesis, plants and bacteria, glutamate => heme (module M00121, partly present)]
(1) L-Glutamate => L-Glutamyl-tRNA(Glu). tRNA(Glu) + L-Glutamate + ATP <=> L-Glutamyl-tRNA(Glu) + Diphosphate + AMP (R05578, EC 6.1.1.17). Catalysed by glutamyl-tRNA synthetase: gltX1 (rpr22_CDS319), gltX2 (rpr22_CDS602).
(2) L-Glutamyl-tRNA(Glu) => (S)-4-Amino-5-oxopentanoate. Reaction R04109. No gene is listed for this step.
(3) (S)-4-Amino-5-oxopentanoate => 5-Aminolevulinate. Reaction R02272. No gene is listed for this step.
(4) 5-Aminolevulinate => Porphobilinogen. 2 5-Aminolevulinate <=> Porphobilinogen + 2 H2O (R00036, EC 4.2.1.24). Catalysed by porphobilinogen synthase: hemB (rpr22_CDS521).
(5) Porphobilinogen => Hydroxymethylbilane. 4 Porphobilinogen + H2O <=> Hydroxymethylbilane + 4 Ammonia (R00084, EC 2.5.1.61). Catalysed by hydroxymethylbilane synthase: hemC (rpr22_CDS456).
(6) Hydroxymethylbilane => Uroporphyrinogen III. Reaction R03165. No gene is listed for this step.
(7) Uroporphyrinogen III => Coproporphyrinogen III. Uroporphyrinogen III <=> Coproporphyrinogen III + 4 CO2 (R03197, EC 4.1.1.37). Catalysed by uroporphyrinogen decarboxylase: hemE (rpr22_CDS864).
(8) Coproporphyrinogen III => Protoporphyrinogen IX. Coproporphyrinogen III + Oxygen <=> Protoporphyrinogen IX + 2 CO2 + 2 H2O (R03220, EC 1.3.3.3). Catalysed by coproporphyrinogen III oxidase: hemF (rpr22_CDS861).
(9) Protoporphyrinogen IX => Protoporphyrin. Protoporphyrinogen IX + 3 Acceptor <=> Protoporphyrin + 3 Reduced acceptor (R12605, EC 1.3.99.-). Catalysed by protoporphyrinogen IX oxidase: rpr22_CDS862.
(10) Protoporphyrin => Heme. Protoporphyrin + Fe2+ <=> Heme + 2 H+ (R00310, EC 4.98.1.1). Catalysed by protoporphyrin/coproporphyrin ferrochelatase: hemH (rpr22_CDS863).

[C1-unit interconversion, prokaryotes (module M00140, partly present)]
(1) Tetrahydrofolate => 5,10-Methylenetetrahydrofolate. 5,10-Methylenetetrahydrofolate + Glycine + H2O <=> Tetrahydrofolate + L-Serine (R00945, EC 2.1.2.1). Catalysed by glycine hydroxymethyltransferase: glyA (rpr22_CDS723).
(2) 5,10-Methylenetetrahydrofolate <=> 5,10-Methenyltetrahydrofolate. 5,10-Methylenetetrahydrofolate + NADP+ <=> 5,10-Methenyltetrahydrofolate + NADPH (R01220, EC 1.5.1.5). Catalysed by methylenetetrahydrofolate dehydrogenase (NADP+) / methenyltetrahydrofolate cyclohydrolase: folD (rpr22_CDS499).
(3) 5,10-Methenyltetrahydrofolate <=> 10-Formyltetrahydrofolate. 5,10-Methenyltetrahydrofolate + H2O <=> 10-Formyltetrahydrofolate + H+ (R01655, EC 3.5.4.9). Catalysed by methylenetetrahydrofolate dehydrogenase (NADP+) / methenyltetrahydrofolate cyclohydrolase: folD.
(4) 10-Formyltetrahydrofolate => Tetrahydrofolate. Reaction R00943. No gene is listed for this step.

[Adenine ribonucleotide biosynthesis, IMP => ADP,ATP (module M00049, partly present)]
(1) IMP => N6-(1,2-Dicarboxyethyl)-AMP. Reaction R01135. No gene is listed for this step.
(2) N6-(1,2-Dicarboxyethyl)-AMP => AMP. Reaction R01083. No gene is listed for this step.
(3) AMP => ADP. ATP + AMP <=> 2 ADP (R00127, EC 2.7.4.3). Catalysed by adenylate kinase: adk (rpr22_CDS617).
(4) ADP => ATP. ATP + NDP <=> ADP + Nucleoside triphosphate (R00331, EC 2.7.4.6). Catalysed by nucleoside-diphosphate kinase: ndk.

[Further reactions]
* Demethylmenaquinol => Menaquinol. Demethylmenaquinol + S-Adenosyl-L-methionine <=> Menaquinol + S-Adenosyl-L-homocysteine (R09736, EC 2.1.1.163). Catalysed by demethylmenaquinone methyltransferase / 2-methoxy-6-polyprenyl-1,4-benzoquinol methylase: ubiE.
* Coproporphyrin III => Fe-coproporphyrin III. Fe-coproporphyrin III + 2 H+ <=> Coproporphyrin III + Fe2+ (R11329, EC 4.99.1.9). Catalysed by protoporphyrin/coproporphyrin ferrochelatase: hemH.
* Glycine => 5-Aminolevulinate. Succinyl-CoA + Glycine <=> 5-Aminolevulinate + CoA + CO2 (R00830, EC 2.3.1.37). Catalysed by 5-aminolevulinate synthase: hemA (rpr22_CDS821).
* Dihydropteroate => Dihydrofolate. ATP + Dihydropteroate + L-Glutamate <=> ADP + Orthophosphate + Dihydrofolate (R02237, EC 6.3.2.12, 6.3.2.17). Catalysed by dihydrofolate synthase / folylpolyglutamate synthase: folC (rpr22_CDS518).
* UDP-glucose => UDP-glucuronate. UDP-glucose + H2O + 2 NAD+ <=> UDP-glucuronate + 2 NADH + 2 H+ (R00286, EC 1.1.1.22). Catalysed by UDPglucose 6-dehydrogenase: udg (rpr22_CDS761).
* L-Valine <=> 3-Methyl-2-oxobutanoic acid. L-Valine + 2-Oxoglutarate <=> 3-Methyl-2-oxobutanoic acid + L-Glutamate (R01214, EC 2.6.1.42). Catalysed by branched-chain amino acid aminotransferase: ilvE (rpr22_CDS418).
* Dephospho-CoA => CoA. ATP + Dephospho-CoA <=> ADP + CoA (R00130, EC 2.7.1.24). Catalysed by dephospho-CoA kinase: coaE (rpr22_CDS712).
* Heme => Heme O. Heme + H2O + trans,trans-Farnesyl diphosphate <=> Heme O + Diphosphate (R07411, EC 2.5.1.141). Catalysed by heme o synthase: cyoB (rpr22_CDS339).
* Heme O => Heme A. Heme O + H2O + 2 Acceptor <=> Heme A + 2 Reduced acceptor (R07412, EC 1.17.99.9). Catalysed by heme a synthase: coxW (rpr22_CDS251).
* GTP => 7,8-Dihydroneopterin 3'-triphosphate. GTP + H2O <=> 7,8-Dihydroneopterin 3'-triphosphate + Formate (R00424, EC 3.5.4.16). Catalysed by GTP cyclohydrolase IA: folE (rpr22_CDS373).
* 7,8-Dihydroneopterin 3'-triphosphate => 6-Pyruvoyltetrahydropterin. 7,8-Dihydroneopterin 3'-triphosphate <=> 6-Pyruvoyltetrahydropterin + Triphosphate (R04286, EC 4.2.3.12). Catalysed by 6-pyruvoyltetrahydropterin/6-carboxytetrahydropterin synthase: rpr22_CDS170.
* NAD+ => NADP+. ATP + NAD+ <=> ADP + NADP+ (R00104, EC 2.7.1.23). Catalysed by NAD+ kinase: ppnK (rpr22_CDS430).
* Tetrahydrofolate <=> THF-L-glutamate. ATP + Tetrahydrofolate + L-Glutamate <=> ADP + Orthophosphate + THF-L-glutamate (R00942, EC 6.3.2.17). Catalysed by dihydrofolate synthase / folylpolyglutamate synthase: folC.
* Enzyme N6-(dihydrolipoyl)lysine <=> Enzyme N6-(lipoyl)lysine. Enzyme N6-(dihydrolipoyl)lysine + NAD+ <=> Enzyme N6-(lipoyl)lysine + NADH + H+ (R07618, EC 1.8.1.4). Catalysed by dihydrolipoyl dehydrogenase: lpdA2 (rpr22_CDS450), lpdA1 (rpr22_CDS786).
* L-Methionine => S-Adenosyl-L-methionine. Orthophosphate + Diphosphate + S-Adenosyl-L-methionine <=> ATP + L-Methionine + H2O (R00177, EC 2.5.1.6). Catalysed by S-adenosylmethionine synthetase: metK (rpr22_CDS759).
* L-Cysteine => [Enzyme]-S-sulfanylcysteine. [Enzyme]-cysteine + L-Cysteine <=> [Enzyme]-S-sulfanylcysteine + L-Alanine (R07460, EC 2.8.1.7). Catalysed by cysteine desulfurase: iscS (rpr22_CDS473), spl1 (rpr22_CDS474).
* THF-polyglutamate <=> THF-polyglutamate. ATP + THF-polyglutamate(n) + L-Glutamate <=> ADP + Orthophosphate + THF-polyglutamate(n+1) (R04241, EC 6.3.2.17). Catalysed by dihydrofolate synthase / folylpolyglutamate synthase: folC.

[Modules complete in this genome]
* Pyrimidine ribonucleotide biosynthesis, UMP => UDP/UTP,CDP/CTP (M00052)
* Lipoic acid biosynthesis, plants and bacteria, octanoyl-ACP => dihydrolipoyl-E2/H (M00881)
